A KEGG organism pathway
Organism: Erythrobacter litoralis DSM 8509 (Prokaryotes > Bacteria > Alphaproteobacteria > Erythrobacter)
Projected from a reference pathway through KEGG orthologs, so not all of it need apply to this organism.

## Reaction sequence 1
Step 1: ADP => dADP. dADP + Thioredoxin disulfide + H2O <=> Thioredoxin + ADP (R02017, EC 1.17.4.1). Catalysed by ribonucleoside-diphosphate reductase alpha chain: Ga0102493_11650; ribonucleoside-diphosphate reductase beta chain: Ga0102493_11662.
Step 2: dADP <=> dATP. ATP + dADP <=> ADP + dATP (R01137, EC 2.7.4.6). Catalysed by nucleoside-diphosphate kinase: ndk (Ga0102493_112003).
Step 3: New starting compound: GDP => dGDP. dGDP + Thioredoxin disulfide + H2O <=> GDP + Thioredoxin (R02019, EC 1.17.4.1). Catalysed by ribonucleoside-diphosphate reductase alpha chain: Ga0102493_11650; ribonucleoside-diphosphate reductase beta chain: Ga0102493_11662.
Step 4: dGDP <=> dGTP. ATP + dGDP <=> ADP + dGTP (R01857, EC 2.7.4.6). Catalysed by nucleoside-diphosphate kinase: ndk.
Step 5: New starting compound: CDP => dCDP. dCDP + Thioredoxin disulfide + H2O <=> Thioredoxin + CDP (R02024, EC 1.17.4.1). Catalysed by ribonucleoside-diphosphate reductase alpha chain: Ga0102493_11650; ribonucleoside-diphosphate reductase beta chain: Ga0102493_11662.
Step 6: dCDP <=> dCTP. ATP + dCDP <=> ADP + dCTP (R02326, EC 2.7.4.6). Catalysed by nucleoside-diphosphate kinase: ndk.
Step 7: New starting compound: UDP <=> dUDP. dUDP + Thioredoxin disulfide + H2O <=> Thioredoxin + UDP (R02018, EC 1.17.4.1). Catalysed by ribonucleoside-diphosphate reductase alpha chain: Ga0102493_11650; ribonucleoside-diphosphate reductase beta chain: Ga0102493_11662.
Step 8: dUDP <=> dUTP. ATP + dUDP <=> ADP + dUTP (R02331, EC 2.7.4.6). Catalysed by nucleoside-diphosphate kinase: ndk.

## Reaction sequence 2
Step 1: UDP <=> dUDP. Reaction R02018 (Ga0102493_11650, Ga0102493_11662), as in step 7 of reaction sequence 1.
Step 2: dUDP <=> dUTP. Reaction R02331 (ndk), as in step 8 of reaction sequence 1.
Step 3: dUTP => dUMP. dUTP + H2O <=> dUMP + Diphosphate (R02100, EC 3.6.1.23). Catalysed by dUTP diphosphatase: Ga0102493_111464.
Step 4: dUMP => dTMP. dUMP + 5,10-Methylenetetrahydrofolate <=> Dihydrofolate + dTMP (R02101, EC 2.1.1.45). Catalysed by thymidylate synthase: Ga0102493_112718.
Step 5: dTMP => dTDP. ATP + dTMP <=> ADP + dTDP (R02094, EC 2.7.4.9). Catalysed by dTMP kinase: Ga0102493_112509.
Step 6: dTDP <=> dTTP. ATP + dTDP <=> ADP + dTTP (R02093, EC 2.7.4.6). Catalysed by nucleoside-diphosphate kinase: ndk.

## Reaction sequence 3
Step 1: IMP => Xanthosine 5'-phosphate. IMP + NAD+ + H2O <=> Xanthosine 5'-phosphate + NADH + H+ (R01130, EC 1.1.1.205). Catalysed by IMP dehydrogenase: Ga0102493_112336.
Step 2: Xanthosine 5'-phosphate => GMP. ATP + Xanthosine 5'-phosphate + Ammonia <=> AMP + Diphosphate + GMP (R01230, EC 6.3.5.2). Catalysed by GMP synthase (glutamine-hydrolysing): guaA (Ga0102493_11704). Alternatively: ATP + Xanthosine 5'-phosphate + L-Glutamine + H2O <=> AMP + Diphosphate + GMP + L-Glutamate (R01231, EC 6.3.5.2). Catalysed by GMP synthase (glutamine-hydrolysing): guaA.
Step 3: GMP <=> GDP. ATP + GMP <=> ADP + GDP (R00332, EC 2.7.4.8). Catalysed by guanylate kinase: Ga0102493_111705.
Step 4: GDP <=> GTP. ATP + GDP <=> ADP + GTP (R00330, EC 2.7.4.6). Catalysed by nucleoside-diphosphate kinase: ndk.

## Reaction sequence 4
Step 1: UMP <=> UDP. ATP + UMP <=> ADP + UDP (R00158, EC 2.7.4.22). Catalysed by uridylate kinase: Ga0102493_112913.
Step 2: UDP <=> UTP. ATP + UDP <=> ADP + UTP (R00156, EC 2.7.4.6). Catalysed by nucleoside-diphosphate kinase: ndk.
Step 3: UTP => CTP. ATP + UTP + Ammonia <=> ADP + Orthophosphate + CTP (R00571, EC 6.3.4.2). Catalysed by CTP synthase: pyrG (Ga0102493_112457). Alternatively: ATP + UTP + L-Glutamine + H2O <=> ADP + Orthophosphate + CTP + L-Glutamate (R00573, EC 6.3.4.2). Catalysed by CTP synthase: pyrG.
Step 4: CTP <=> CDP. ATP + CDP <=> ADP + CTP (R00570, EC 2.7.4.6). Catalysed by nucleoside-diphosphate kinase: ndk.

## Reaction sequence 5
Step 1: IMP => N6-(1,2-Dicarboxyethyl)-AMP. GTP + IMP + L-Aspartate <=> GDP + Orthophosphate + N6-(1,2-Dicarboxyethyl)-AMP (R01135, EC 6.3.4.4). Catalysed by adenylosuccinate synthase: purA (Ga0102493_11120).
Step 2: N6-(1,2-Dicarboxyethyl)-AMP => AMP. N6-(1,2-Dicarboxyethyl)-AMP <=> Fumarate + AMP (R01083, EC 4.3.2.2). Catalysed by adenylosuccinate lyase: Ga0102493_112247.
Step 3: AMP <=> ADP. ATP + AMP <=> 2 ADP (R00127, EC 2.7.4.3). Catalysed by adenylate kinase: Ga0102493_112170.
Step 4: ADP <=> ATP. ATP + NDP <=> ADP + Nucleoside triphosphate (R00331, EC 2.7.4.6). Catalysed by nucleoside-diphosphate kinase: ndk.

## Reaction sequence 6 (genes listed for only part of it)
Step 1: AMP => IMP. Reaction R00181. No gene is listed for this step.
Step 2: IMP => Inosine. IMP + H2O <=> Inosine + Orthophosphate (R01126, EC 3.1.3.5). Catalysed by 5'/3'-nucleotidase: Ga0102493_11376.
Step 3: From the substrate of step 1: AMP => Adenosine. AMP + H2O <=> Adenosine + Orthophosphate (R00183, EC 3.1.3.5). Catalysed by 5'/3'-nucleotidase: Ga0102493_11376.
Step 4: Adenosine => Inosine. Adenosine + H2O <=> Inosine + Ammonia (R01560, EC 3.5.4.4). Catalysed by purine-nucleoside/S-methyl-5'-thioadenosine phosphorylase / adenosine deaminase: Ga0102493_111128.
Step 5: Inosine <=> Hypoxanthine. Inosine + Orthophosphate <=> Hypoxanthine + alpha-D-Ribose 1-phosphate (R01863, EC 2.4.2.1). Catalysed by purine-nucleoside/S-methyl-5'-thioadenosine phosphorylase / adenosine deaminase: Ga0102493_111128.
Step 6: Hypoxanthine => Xanthine. Reaction R01768 or R01769. No gene is listed for this step.
Step 7: Xanthine => Urate. Reaction R02103 or R02107. No gene is listed for this step.

## Reaction sequence 7 (genes listed for only part of it)
Step 1: GMP => Guanosine. GMP + H2O <=> Guanosine + Orthophosphate (R01227, EC 3.1.3.5). Catalysed by 5'/3'-nucleotidase: Ga0102493_11376.
Step 2: Guanosine <=> Guanine. Guanosine + Orthophosphate <=> Guanine + alpha-D-Ribose 1-phosphate (R02147, EC 2.4.2.1). Catalysed by purine-nucleoside/S-methyl-5'-thioadenosine phosphorylase / adenosine deaminase: Ga0102493_111128.
Step 3: Guanine => Xanthine. Reaction R01676. No gene is listed for this step.
Step 4: Xanthine => Urate. Reaction R02103 or R02107. No gene is listed for this step.

## Further reactions
  AMP => Adenine. AMP + H2O <=> Adenine + D-Ribose 5-phosphate (R00182, EC 3.2.2.4). Catalysed by AMP nucleosidase: Ga0102493_112288.
  Adenine <=> AMP. AMP + Diphosphate <=> Adenine + 5-Phospho-alpha-D-ribose 1-diphosphate (R00190, EC 2.4.2.7). Catalysed by adenine phosphoribosyltransferase: Ga0102493_111132.
  dGTP => Deoxyguanosine. dGTP + H2O <=> Deoxyguanosine + Triphosphate (R01856, EC 3.1.5.1). Catalysed by dGTPase: Ga0102493_1146.
  dGMP => Deoxyguanosine. dGMP + H2O <=> Deoxyguanosine + Orthophosphate (R01968, EC 3.1.3.5). Catalysed by 5'/3'-nucleotidase: Ga0102493_11376.
  dGMP <=> dGDP. ATP + dGMP <=> ADP + dGDP (R02090, EC 2.7.4.8). Catalysed by guanylate kinase: Ga0102493_111705.
  UMP => Uridine. UMP + H2O <=> Uridine + Orthophosphate (R00963, EC 3.1.3.5). Catalysed by 5'/3'-nucleotidase: Ga0102493_11376.
  CMP => Cytidine. CMP + H2O <=> Cytidine + Orthophosphate (R00511, EC 3.1.3.5). Catalysed by 5'/3'-nucleotidase: Ga0102493_11376.
  CMP <=> CDP. ATP + CMP <=> ADP + CDP (R00512, EC 2.7.4.25). Catalysed by CMP/dCMP kinase: Ga0102493_112261.
  Cytidine => Uridine. Cytidine + H2O <=> Uridine + Ammonia (R01878, EC 3.5.4.5). Catalysed by cytidine deaminase: Ga0102493_111419.
  dUMP => dUDP. ATP + dUMP <=> ADP + dUDP (R02098, EC 2.7.4.9). Catalysed by dTMP kinase: Ga0102493_112509.
  dUMP => Deoxyuridine. dUMP + H2O <=> Deoxyuridine + Orthophosphate (R02102, EC 3.1.3.5). Catalysed by 5'/3'-nucleotidase: Ga0102493_11376.
  Deoxyuridine => dUMP. ATP + Deoxyuridine <=> ADP + dUMP (R02099, EC 2.7.1.21). Catalysed by thymidine kinase: Ga0102493_111912.
  dCMP => Deoxycytidine. dCMP + H2O <=> Deoxycytidine + Orthophosphate (R01664, EC 3.1.3.5). Catalysed by 5'/3'-nucleotidase: Ga0102493_11376.
  dCMP <=> dCDP. ATP + dCMP <=> ADP + dCDP (R01665, EC 2.7.4.25). Catalysed by CMP/dCMP kinase: Ga0102493_112261.
  Deoxycytidine => Deoxyuridine. Deoxycytidine + H2O <=> Deoxyuridine + Ammonia (R02485, EC 3.5.4.5). Catalysed by cytidine deaminase: Ga0102493_111419.
  dCTP => dUTP. dCTP + H2O <=> dUTP + Ammonia (R02325, EC 3.5.4.13). Catalysed by dCTP deaminase: dcd (Ga0102493_11687).
  dTMP => Thymidine. dTMP + H2O <=> Thymidine + Orthophosphate (R01569, EC 3.1.3.5). Catalysed by 5'/3'-nucleotidase: Ga0102493_11376.
  Thymidine => dTMP. ATP + Thymidine <=> ADP + dTMP (R01567, EC 2.7.1.21). Catalysed by thymidine kinase: Ga0102493_111912.
  dTTP => dTMP. dTTP + H2O <=> dTMP + Diphosphate (R11323, EC 3.6.1.9, 3.6.1.-). Catalysed by nucleoside triphosphate diphosphatase: Ga0102493_112503; nucleoside triphosphate pyrophosphatase: Ga0102493_113126, Ga0102493_11936.
  Adenosine <=> Adenine. Adenosine + Orthophosphate <=> Adenine + alpha-D-Ribose 1-phosphate (R01561, EC 2.4.2.1). Catalysed by purine-nucleoside/S-methyl-5'-thioadenosine phosphorylase / adenosine deaminase: Ga0102493_111128.
  Xanthosine 5'-phosphate => Xanthosine. Xanthosine 5'-phosphate + H2O <=> Xanthosine + Orthophosphate (R02719, EC 3.1.3.5). Catalysed by 5'/3'-nucleotidase: Ga0102493_11376.
  ATP => AMP. ATP + H2O <=> AMP + Diphosphate (R00087, EC 3.6.1.9). Catalysed by nucleoside triphosphate diphosphatase: Ga0102493_112503.
  GTP => GMP. GTP + H2O <=> GMP + Diphosphate (R00426, EC 3.6.1.9). Catalysed by nucleoside triphosphate diphosphatase: Ga0102493_112503.
  UTP => UMP. UTP + H2O <=> UMP + Diphosphate (R00662, EC 3.6.1.9, 3.6.1.-). Catalysed by nucleoside triphosphate diphosphatase: Ga0102493_112503; nucleoside triphosphate pyrophosphatase: Ga0102493_113126, Ga0102493_11936.
  CTP => CMP. CTP + H2O <=> CMP + Diphosphate (R00515, EC 3.6.1.9, 3.6.1.-). Catalysed by nucleoside triphosphate diphosphatase: Ga0102493_112503; nucleoside triphosphate pyrophosphatase: Ga0102493_113126, Ga0102493_11936.
  XTP => Xanthosine 5'-phosphate. XTP + H2O <=> Xanthosine 5'-phosphate + Diphosphate (R02720, EC 3.6.1.66). Catalysed by XTP/dITP diphosphohydrolase: Ga0102493_112537.
  dIDP <=> dITP. ATP + dIDP <=> ADP + dITP (R03530, EC 2.7.4.6). Catalysed by nucleoside-diphosphate kinase: ndk.
  dITP => 2'-Deoxyinosine 5'-phosphate. dITP + H2O <=> 2'-Deoxyinosine 5'-phosphate + Diphosphate (R03531, EC 3.6.1.66). Catalysed by XTP/dITP diphosphohydrolase: Ga0102493_112537.
  2'-Deoxyinosine 5'-phosphate => Deoxyinosine. 2'-Deoxyinosine 5'-phosphate + H2O <=> Deoxyinosine + Orthophosphate (R12958, EC 3.1.3.5). Catalysed by 5'/3'-nucleotidase: Ga0102493_11376.
  IDP <=> ITP. ATP + IDP <=> ADP + ITP (R00722, EC 2.7.4.6). Catalysed by nucleoside-diphosphate kinase: ndk.
  dAMP <=> dADP. ATP + dAMP <=> ADP + dADP (R01547, EC 2.7.4.3). Catalysed by adenylate kinase: Ga0102493_112170.
  dAMP => Deoxyadenosine. dAMP + H2O <=> Deoxyadenosine + Orthophosphate (R02088, EC 3.1.3.5). Catalysed by 5'/3'-nucleotidase: Ga0102493_11376.

The pathway described above: Nucleotide metabolism - Erythrobacter litoralis DSM 8509
KEGG pathway elq01232
Class: Pathway map

## Modules complete in this genome
  Adenine ribonucleotide biosynthesis, IMP => ADP,ATP (M00049)
  Guanine ribonucleotide biosynthesis, IMP => GDP,GTP (M00050)
  Pyrimidine ribonucleotide biosynthesis, UMP => UDP/UTP,CDP/CTP (M00052)
  Deoxyribonucleotide biosynthesis, ADP/GDP/CDP/UDP => dATP/dGTP/dCTP/dUTP (M00053)
  Pyrimidine deoxyribonucleotide biosynthesis, UDP => dTTP (M00938)
